Model Exported from COBRA Toolbox (saranicolesousa/Project): Purine metabolism
Organism: Lactiplantibacillus plantarum WCFS1
3 reactions and 5 genes.
The model file names no subsystems; reactions are grouped by the subsystem or pathway that their identifiers have in BiGG, VMH, KEGG or MetaCyc, so a group may be only a fragment of its pathway.

reaction | equation | compartment | EC | gene rule | PMID
GNNUC: purine nucleosidase guanosine | Guanosine + H2O → Guanine + D Ribose | cytosol | 3.2.2.1, 3.2.2.8 | COBRAProtein227 or COBRAProtein226 or COBRAProtein228 | -
DADNK: deoxyadenosine kinase | ATP + Deoxyadenosine → ADP + dAMP + H | cytosol | 2.7.1.145, 2.7.1.74, 2.7.1.76 | COBRAProtein253 or COBRAProtein254 | -
DGNSK: deoxyguanosine kinase | ATP + Deoxyguanosine → ADP + dGMP + H | cytosol | 2.7.1.113, 2.7.1.145, 2.7.1.74 | COBRAProtein253 or COBRAProtein254 | -